Path2Models BMID000000142016: Glycine, serine and threonine metabolism
Organism: Sulfolobus islandicus (strain Y.N.15.51 / Yellowstone #2)
24 reactions and 43 genes.
The model assigns no subsystems; reactions are grouped by the KEGG pathway of their KEGG reaction, so a group may be only a fragment of its pathway. Arrows are two-way because the pipeline did not curate directions.

- 2-oxoglutarate + L-2,4-diazaniumylbutyrate <=> L-aspartate 4-semialdehyde + L-glutamate in the intracellular. L-2,4-diaminobutyrate:2-oxoglutarate 4-aminotransferase (EC 2.6.1.-, 2.6.1.76), encoded by YN1551_RS00620 [YN1551_0127].
- H(+) + 4-phosphonato-L-aspartic acid(2-) + NADPH <=> L-aspartate 4-semialdehyde + NADP(+) + phosphate in the intracellular. L-Aspartate-4-semialdehyde:NADP+ oxidoreductase (phosphorylating) (EC 1.2.1.11), encoded by asd [YN1551_1521] or MetaCyc_GHVO_1579_MONOMER or MetaCyc_GHVO_3268_MONOMER.
- H(+) + NADH(2-) + L-aspartate 4-semialdehyde <=> L-homoserine zwitterion + NAD(+) in the intracellular. L-Homoserine:NAD+ oxidoreductase (EC 1.1.1.3), encoded by YN1551_RS06585 [YN1551_1353].
- H(+) + O-phosphonato-L-homoserine(2-) + ADP <=> ATP + L-homoserine zwitterion in the intracellular. ATP:L-homoserine O-phosphotransferase (EC 2.7.1.39), encoded by YN1551_RS13265 [YN1551_2770] or MetaCyc_GHVO_2868_MONOMER.
- H(+) + L-aspartate 4-semialdehyde + NADPH <=> L-homoserine zwitterion + NADP(+) in the intracellular. L-homoserine:NADP+ oxidoreductase (EC 1.1.1.3), encoded by YN1551_RS06585 [YN1551_1353] or MetaCyc_GHVO_1399_MONOMER.
- H(+) + 3-hydroxypyruvate + NADPH <=> D-glycerate + NADP(+) in the intracellular. D-Glycerate:NADP+ 2-oxidoreductase (EC 1.1.1.79, 1.1.1.81, 1.1.1.92), encoded by MetaCyc_GHVO_1407_MONOMER.
- H(+) + 2-phospho-D-glycerate + ADP <=> D-glycerate + ATP in the intracellular. ATP:(R)-glycerate 2-phosphotransferase (EC 2.7.1.165, 2.7.1.31), encoded by YN1551_RS06625 [YN1551_1361] or MetaCyc_GHVO_1407_MONOMER.
- H(+) + NADH(2-) + 3-hydroxypyruvate <=> D-glycerate + NAD(+) in the intracellular. D-Glycerate:NAD+ 2-oxidoreductase (EC 1.1.1.26, 1.1.1.29, 1.1.1.79, 1.1.1.81), no gene assigned.
- H(+) + NADH(2-) + 3-phospho-hydroxypyruvate <=> 3-phospho-D-glycerate + NAD(+) in the intracellular. 3-Phospho-D-glycerate:NAD+ 2-oxidoreductase (EC 1.1.1.95), encoded by YN1551_RS07545 [YN1551_1547].
- 3-phospho-D-glycerate <=> 2-phospho-D-glycerate in the intracellular. 2-Phospho-D-glycerate 2,3-phosphomutase (EC 5.4.2.1, 5.4.2.4), encoded by YN1551_RS00255 [YN1551_0053] or YN1551_RS05480 [YN1551_1123] or MetaCyc_GHVO_53_MONOMER or MetaCyc_GHVO_1164_MONOMER.
- H(+) + NADH(2-) + lipoylprotein <=> dihydrolipoylprotein + NAD(+) in the intracellular. dihydrolipoylprotein:NAD+ oxidoreductase (EC 1.8.1.4), encoded by YN1551_RS08620 [YN1551_1757] or YN1551_RS09990 [YN1551_2049] or YN1551_RS14925 [YN1551_3112].
- NH4(+) + dihydrolipoylprotein + (6R)-5,10-methylenetetrahydrofolate <=> (6S)-5,6,7,8-tetrahydrofolate + S(8)-aminomethyldihydrolipoylprotein in the intracellular. S-aminomethyldihydrolipoylprotein:(6S)-tetrahydrofolate aminomethyltransferase (ammonia-forming) (EC 2.1.2.10), encoded by gcvT [YN1551_1561] or glyA [YN1551_1249].
- CO(2) + S(8)-aminomethyldihydrolipoylprotein <=> glycine + lipoylprotein in the intracellular. glycine:lipoylprotein oxidoreductase (decarboxylating and acceptor-aminomethylating) (EC 1.4.4.2), encoded by gcvPB [YN1551_1559] or gcvPA [YN1551_1560].
- H2O + sarcosine + dioxygen <=> hydrogen peroxide + glycine + formaldehyde in the intracellular. sarcosine:oxygen oxidoreductase (demethylating) (EC 1.5.3.1), encoded by YN1551_RS04110 [YN1551_0848] or YN1551_RS04115 [YN1551_0849].
- H2O + Electron-transferring flavoprotein + sarcosine <=> a reduced electron-transfer flavoprotein + glycine + formaldehyde in the intracellular. sarcosine:electron-transfer flavoprotein oxidoreductase (demethylating) (EC 1.5.8.3), encoded by YN1551_RS04110 [YN1551_0848] or YN1551_RS04115 [YN1551_0849].
- (6R)-5,10-methylenetetrahydrofolate + H2O + glycine <=> L-serine + (6S)-5,6,7,8-tetrahydrofolate in the intracellular. 5,10-Methylenetetrahydrofolate:glycine hydroxymethyltransferase (EC 2.1.2.1), encoded by glyA [YN1551_1249] or gcvT [YN1551_1561] or MetaCyc_GHVO_1294_MONOMER.
- NH4(+) + pyruvate <=> L-serine in the intracellular. L-serine ammonia-lyase (EC 4.2.1.13, 4.3.1.15, 4.3.1.17, 4.3.1.19), encoded by ilvA [YN1551_0952].
- H2O + D-glyceraldehyde 3-phosphate + L-tryptophan zwitterion <=> L-serine + (1S,2R)-1-C-(indol-3-yl)glycerol 3-phosphate(2-) in the intracellular. L-serine hydro-lyase [adding 1-C-(indol-3-yl)glycerol 3-phosphate; L-tryptophan and glyceraldehyde-3-phosphate-forming] (EC 4.2.1.20), encoded by YN1551_RS07465 [YN1551_1531] or trpA [YN1551_1532] or YN1551_RS08720 [YN1551_1779] or MetaCyc_GHVO_1589_MONOMER or MetaCyc_GHVO_1847_MONOMER or MetaCyc_GHVO_1590_MONOMER.
- L-serine + glyoxylate <=> glycine + 3-hydroxypyruvate in the intracellular. L-Serine:glyoxylate aminotransferase (EC 2.6.1.45), encoded by glyA [YN1551_1249].
- pyruvate + L-serine <=> L-alanine zwitterion + 3-hydroxypyruvate in the intracellular. L-Serine:pyruvate aminotransferase (EC 2.6.1.51), encoded by MetaCyc_GHVO_1606_MONOMER.
- ATP + L-aspartate(1-) <=> 4-phosphonato-L-aspartic acid(2-) + ADP in the intracellular. ATP:L-aspartate 4-phosphotransferase (EC 2.7.2.4), encoded by YN1551_RS07425 [YN1551_1522] or MetaCyc_GHVO_755_MONOMER or MetaCyc_GHVO_1580_MONOMER.
- NH4(+) + 2-oxobutanoate <=> L-threonine zwitterion in the intracellular. L-threonine ammonia-lyase (2-oxobutanoate-forming) (EC 4.3.1.19), encoded by ilvA [YN1551_0952] or MetaCyc_GHVO_983_MONOMER.
- O-phosphonato-L-homoserine(2-) + H2O <=> L-threonine zwitterion + phosphate in the intracellular. O-phospho-L-homoserine phosphate-lyase (adding water;L-threonine-forming) (EC 4.2.3.1, 4.2.99.2), encoded by YN1551_RS05850 [YN1551_1198] or thrC [YN1551_1523] or MetaCyc_GHVO_1241_MONOMER or MetaCyc_GHVO_1581_MONOMER.
- homocysteine zwitterion + betaine <=> N,N-dimethylglycine zwitterion + L-methionine zwitterion in the intracellular. Trimethylaminoacetate:L-homosysteine S-methyltransferase (EC 2.1.1.5), encoded by YN1551_RS05430 [YN1551_1113] or YN1551_RS05435 [YN1551_1114].